Organism: Hafnia alvei ATCC 51873
Category: Metabolite Pathway / Metabolic
Propagated by homology from SMP0001820

Summary:
Phospholipids are membrane components in E. coli. The major phospholipids of E. coli are phosphatidylethanolamine, phosphatidylglycerol, and cardiolipin. All phospholipids contain sn-glycerol-3-phosphate esterified with fatty acids at the sn-1 and sn-2 positions. The reaction starts from a glycerone phosphate (dihydroxyacetone phosphate) produced in glycolysis. The glycerone phosphate is transformed into an sn-glycerol 3-phosphate (glycerol 3 phosphate) by NADPH-driven glycerol-3-phosphate dehydrogenase. sn-Glycerol 3-phosphate is transformed to a 1-acyl-sn-glycerol 3-phosphate (lysophosphatidic acid). This can be achieved by an sn-glycerol-3-phosphate acyltransferase that interacts either with a long-chain acyl-CoA or with an acyl-[acp]. The 1-acyl-sn-glycerol 3-phosphate is transformed into a 1,2-diacyl-sn-glycerol 3-phosphate (phosphatidic acid) through a 1-acylglycerol-3-phosphate O-acyltransferase. This compound is then converted into a CPD-diacylglycerol through a CTP phosphatidate cytididyltransferase. CPD-diacylglycerol can be transformed either into an L-1-phosphatidylserine or an L-1-phosphatidylglycerol-phosphate through a phosphatidylserine synthase or a phosphatidylglycerophosphate synthase, respectively. The L-1-phosphatidylserine transforms into L-1-phosphatidylethanolamine through a phosphatidylserine decarboxylase. On the other hand, L-1-phosphatidylglycerol-phosphate gets transformed into an L-1-phosphatidyl-glycerol through a phosphatidylglycerophosphatase. These 2 products combine to produce a cardiolipin and an ethanolamine. The L-1 phosphatidyl-glycerol can also interact with cardiolipin synthase resulting in a glycerol and a cardiolipin.

Pathway: Phospholipid Biosynthesis CL(15:0/10:0/15:0/10:0) (SMP0655945)